Cardiolipin Biosynthesis CL(16:1(9Z)/22:5(7Z,10Z,13Z,16Z,19Z)/18:1(9Z)/16:1(9Z)) (SMP0093329, PW094350)

Organism: Rattus norvegicus
Category: Metabolic

Description
Cardiolipin (CL) is an important component of the inner mitochondrial membrane where it constitutes about 20% of the total lipid composition. It is essential for the optimal function of numerous enzymes that are involved in mitochondrial energy metabolism (Wikipedia). Cardiolipin biosynthesis occurs mainly in the mitochondria, but there also exists an alternative synthesis route for CDP-diacylglycerol that takes place in the endoplasmic reticulum. This second route may supplement this pathway. All membrane-localized enzymes are coloured dark green in the image. First, dihydroxyacetone phosphate (or glycerone phosphate) from glycolysis is used by the cytosolic enzyme glycerol-3-phosphate dehydrogenase [NAD(+)] to synthesize sn-glycerol 3-phosphate. Second, the mitochondrial outer membrane enzyme glycerol-3-phosphate acyltransferase esterifies an acyl-group to the sn-1 position of sn-glycerol 3-phosphate to form 1-acyl-sn-glycerol 3-phosphate (lysophosphatidic acid or LPA). Third, the enzyme 1-acyl-sn-glycerol-3-phosphate acyltransferase converts LPA into phosphatidic acid (PA or 1,2-diacyl-sn-glycerol 3-phosphate) by esterifying an acyl-group to the sn-2 position of the glycerol backbone. PA is then transferred to the inner mitochondrial membrane to continue cardiolipin synthesis. Fourth, magnesium-dependent phosphatidate cytidylyltransferase catalyzes the conversion of PA into CDP-diacylglycerol. Fifth, CDP-diacylglycerol--glycerol-3-phosphate 3-phosphatidyltransferase synthesizes phosphatidylglycerophosphate (PGP). Sixth, phosphatidylglycerophosphatase and protein-tyrosine phosphatase dephosphorylates PGP to form phosphatidylglycerol (PG). Last, cardiolipin synthase catalyzes the synthesis of cardiolipin by transferring a phosphatidyl group from a second CDP-diacylglycerol to PG. It requires a divalent metal cation cofactor.

Reactions and transport
1. NADH + Dihydroxyacetone phosphate + Hydrogen Ion => NAD + Glycerol 3-phosphate; catalysed by Glycerol-3-phosphate dehydrogenase [NAD(+)], cytoplasmic (Gpd1l)
2. Palmitoleyl-CoA + Glycerol 3-phosphate => Coenzyme A + LPA(16:1(9Z)/0:0); catalysed by Glycerol-3-phosphate acyltransferase 2, mitochondrial (Gpat2)
3. Clupanodonoyl-CoA + LPA(16:1(9Z)/0:0) => Coenzyme A + PA(16:1(9Z)/22:5(7Z,10Z,13Z,16Z,19Z)); catalysed by 1-acylglycerol-3-phosphate O-acyltransferase 1
4. Transport: PA(16:1(9Z)/22:5(7Z,10Z,13Z,16Z,19Z)) [Mitochondrial Outer Membrane] => PA(16:1(9Z)/22:5(7Z,10Z,13Z,16Z,19Z)) [Mitochondrial Inner Membrane]
5. PA(16:1(9Z)/22:5(7Z,10Z,13Z,16Z,19Z)) + Cytidine triphosphate => Pyrophosphate + CDP-DG(16:1(9Z)/22:5(7Z,10Z,13Z,16Z,19Z)); catalysed by Phosphatidate cytidylyltransferase (Cds2); EC 2.7.7.41
6. Glycerol 3-phosphate + CDP-DG(16:1(9Z)/22:5(7Z,10Z,13Z,16Z,19Z)) => Cytidine monophosphate + PGP(16:1(9Z)/22:5(7Z,10Z,13Z,16Z,19Z)); catalysed by CDP-diacylglycerol--glycerol-3-phosphate 3-phosphatidyltransferase (Pgs1); EC 2.7.8.5
7. PGP(16:1(9Z)/22:5(7Z,10Z,13Z,16Z,19Z)) + Water => PG(16:1(9Z)/22:5(7Z,10Z,13Z,16Z,19Z)) + Phosphate; catalysed by Phosphatidylglycerophosphatase and protein-tyrosine phosphatase 1 (Ptpmt1)
8. CDP-DG(18:1(9Z)/16:1(9Z)) + PG(16:1(9Z)/22:5(7Z,10Z,13Z,16Z,19Z)) => CL(16:1(9Z)/22:5(7Z,10Z,13Z,16Z,19Z)/18:1(9Z)/16:1(9Z)) + Cytidine monophosphate; catalysed by Cardiolipin synthase (CMP-forming) (Crls1)

Linked pathways
Glycolysis via Dihydroxyacetone phosphate

Proteins
Phosphatidate cytidylyltransferase (Cds2, G3V8W2); Phosphatidylglycerophosphatase and protein-tyrosine phosphatase 1 (Ptpmt1, G3V7B6); CDP-diacylglycerol--glycerol-3-phosphate 3-phosphatidyltransferase (Pgs1, D4A5W8); Cardiolipin synthase (CMP-forming) (Crls1, Q5U2V5); Glycerol-3-phosphate dehydrogenase [NAD(+)] (Gpd1l, D3ZAP9); Glycerol-3-phosphate acyltransferase 2, mitochondrial (Gpat2, D3ZI76); 1-acylglycerol-3-phosphate O-acyltransferase 1

Metabolites
CDP-DG(16:1(9Z)/22:5(7Z,10Z,13Z,16Z,19Z)); CDP-DG(18:1(9Z)/16:1(9Z)); CL(16:1(9Z)/22:5(7Z,10Z,13Z,16Z,19Z)/18:1(9Z)/16:1(9Z)); Clupanodonoyl-CoA; Coenzyme A; Cytidine monophosphate; Cytidine triphosphate; Dihydroxyacetone phosphate; Glycerol 3-phosphate; Hydrogen Ion; LPA(16:1(9Z)/0:0); NAD; NADH; PA(16:1(9Z)/22:5(7Z,10Z,13Z,16Z,19Z)); PG(16:1(9Z)/22:5(7Z,10Z,13Z,16Z,19Z)); PGP(16:1(9Z)/22:5(7Z,10Z,13Z,16Z,19Z)); Palmitoleyl-CoA; Phosphate; Pyrophosphate; Water